# Cardiolipin Biosynthesis CL(15:0/i-15:0/i-20:0/a-25:0) (SMP0223087)

Organism: Homo sapiens
Category: Metabolite Pathway / Metabolic

## Summary
Cardiolipin (CL) is an important component of the inner mitochondrial membrane where it constitutes about 20% of the total lipid composition. It is essential for the optimal function of numerous enzymes that are involved in mitochondrial energy metabolism (Wikipedia). Cardiolipin biosynthesis occurs mainly in the mitochondria, but there also exists an alternative synthesis route for CDP-diacylglycerol that takes place in the endoplasmic reticulum. This second route may supplement this pathway. All membrane-localized enzymes are coloured dark green in the image. First, dihydroxyacetone phosphate (or glycerone phosphate) from glycolysis is used by the cytosolic enzyme glycerol-3-phosphate dehydrogenase [NAD(+)] to synthesize sn-glycerol 3-phosphate. Second, the mitochondrial outer membrane enzyme glycerol-3-phosphate acyltransferase esterifies an acyl-group to the sn-1 position of sn-glycerol 3-phosphate to form 1-acyl-sn-glycerol 3-phosphate (lysophosphatidic acid or LPA). Third, the enzyme 1-acyl-sn-glycerol-3-phosphate acyltransferase converts LPA into phosphatidic acid (PA or 1,2-diacyl-sn-glycerol 3-phosphate) by esterifying an acyl-group to the sn-2 position of the glycerol backbone. PA is then transferred to the inner mitochondrial membrane to continue cardiolipin synthesis. Fourth, magnesium-dependent phosphatidate cytidylyltransferase catalyzes the conversion of PA into CDP-diacylglycerol. Fifth, CDP-diacylglycerol--glycerol-3-phosphate 3-phosphatidyltransferase synthesizes phosphatidylglycerophosphate (PGP). Sixth, phosphatidylglycerophosphatase and protein-tyrosine phosphatase dephosphorylates PGP to form phosphatidylglycerol (PG). Last, cardiolipin synthase catalyzes the synthesis of cardiolipin by transferring a phosphatidyl group from a second CDP-diacylglycerol to PG. It requires a divalent metal cation cofactor.

## Reactions among these elements
1. Dihydroxyacetone phosphate + NADH => Glycerol 3-phosphate + NAD; enzyme: Glycerol-3-phosphate dehydrogenase [NAD(+)], cytoplasmic (GPD1)
2. CDP-DG(15:0/15:0) + Glycerol 3-phosphate => PGP(15:0/15:0) + Cytidine monophosphate; enzyme: CDP-diacylglycerol--glycerol-3-phosphate 3-phosphatidyltransferase, mitochondrial

## Proteins
Glycerol-3-phosphate dehydrogenase [NAD(+)], cytoplasmic (GPD1, P21695); 1-Acyl-sn-glycerol-3-phosphate acyltransferase epsilon (AGPAT5, Q9NUQ2); Phosphatidate cytidylyltransferase 2 (CDS2, O95674); CDP-diacylglycerol--glycerol-3-phosphate 3-phosphatidyltransferase, mitochondrial (PGS1, Q32NB8); Phosphatidylglycerophosphatase and protein-tyrosine phosphatase 1 (PTPMT1, Q8WUK0); Cardiolipin synthase (CRLS1, Q9UJA2); Glycerol-3-phosphate acyltransferase

## Genes in the diagram
GPAM

## Metabolites
CDP-DG(15:0/15:0); Coenzyme A; Cytidine monophosphate; Cytidine triphosphate; Dihydroxyacetone phosphate; Glycerol 3-phosphate; Hydrogen Ion; LysoPA(15:0/0:0); NAD; NADH; Oleoyl-CoA; PA(15:0/15:0); PG(16:0/16:0); PGP(15:0/15:0); Phosphate; Pyrophosphate; Tetradecanoyl-CoA ; Water

## References
PMID 16678169, PMID 21173190, PMID 22409430, PMID 16460752, PMID 24549054, PMID 7772607, PMID 14702039, PMID 17974005